Urea cycle in Escherichia coli 2749250
Subsystem of AGORA2 Escherichia coli 2749250, a genome-scale metabolic model of Escherichia coli 2749250, version 2.01. It holds 9 reactions and 19 genes.

- Acetyl-CoA + L-glutamate -> N-acetyl-L-glutamate(2-) + Coenzyme A + proton in the cytosol. N-acetylglutamate synthase (EC 2.3.1.1), encoded by 1116011.3.3222_1.peg.
- N(2)-acetyl-L-ornithine + Water <-> Acetate + Ornithine in the cytosol. Acetylornithine deacetylase, reversible (EC 3.5.1.14, 3.5.1.16), encoded by 1116011.3.1488_14.peg or 1116011.3.1939_10.peg or 1116011.3.2997_14.peg or 1116011.3.3807_8.peg.
- L-arginine + Glycine <-> guanidinoacetic acid + Ornithine in the cytosol. Glycine Amidinotransferase, Cytosolic (EC 2.1.4.1), encoded by EC2749250_RS23760 or EC2749250_RS10795 or EC2749250_RS03845 or EC2749250_RS19590 or WP_000130189.1.
- Carbamoyl phosphate + Ornithine <-> L-citrulline + proton + hydrogenphosphate in the cytosol. ornithine carbamoyltransferase (EC 2.1.3.3), encoded by 1116011.3.4644_21.peg.
- proton + Ornithine -> Carbon dioxide + Putrescine in the cytosol. Ornithine Decarboxylase (EC 4.1.1.17), encoded by (WP_024170413.1 or EC2749250_RS20515 or EC2749250_RS08075) or (WP_001731377.1 or EC2749250_RS08775).
- S-Adenosylmethioninamine + Putrescine -> 5-Methylthioadenosine + proton + Spermidine in the cytosol. Spermidine Synthase (EC 2.5.1.16), encoded by EC2749250_RS23240.
- 2-acetamido-5-oxopentanoate + Nicotinamide adenine dinucleotide phosphate + hydrogenphosphate <-> N-acetyl-L-gamma-glutamyl phosphate(3-) + proton + Nicotinamide adenine dinucleotide phosphate - reduced in the cytosol. N-acetyl-g-glutamyl-phosphate reductase (EC 1.2.1.38), encoded by 1116011.3.4312_5.peg.
- L-Glutamate 5-semialdehyde -> 1-Pyrroline-5-carboxylate + Water + proton in the cytosol. L-Glutamate 5-Semialdehyde Dehydratase (Spontaneous), no gene assigned.
- L-glutamine + Pyruvate -> 2-oxoglutaramate + L-alanine in the cytosol. L-Glutamine:Pyruvate Aminotransferase (EC 2.6.1.15), encoded by WP_000069226.1.

Genes: 1116011.3.3222_1.peg, 1116011.3.1488_14.peg, 1116011.3.1939_10.peg, 1116011.3.2997_14.peg, 1116011.3.3807_8.peg, 1116011.3.4312_5.peg, EC2749250_RS23760, EC2749250_RS10795, EC2749250_RS03845, EC2749250_RS19590, WP_000130189.1, 1116011.3.4644_21.peg, WP_024170413.1, EC2749250_RS20515, EC2749250_RS08075, WP_001731377.1, EC2749250_RS08775, EC2749250_RS23240, WP_000069226.1